Organism: Escherichia coli W
Category: Metabolite Pathway / Metabolic

Description
Phospholipids are membrane components in E. coli. The major phospholipids of E. coli are phosphatidylethanolamine, phosphatidylglycerol, and cardiolipin. All phospholipids contain sn-glycerol-3-phosphate esterified with fatty acids at the sn-1 and sn-2 positions. The reaction starts from a glycerone phosphate (dihydroxyacetone phosphate) produced in glycolysis. The glycerone phosphate is transformed into an sn-glycerol 3-phosphate (glycerol 3 phosphate) by NADPH-driven glycerol-3-phosphate dehydrogenase. sn-Glycerol 3-phosphate is transformed to a 1-acyl-sn-glycerol 3-phosphate (lysophosphatidic acid). This can be achieved by an sn-glycerol-3-phosphate acyltransferase that interacts either with a long-chain acyl-CoA or with an acyl-[acp]. The 1-acyl-sn-glycerol 3-phosphate is transformed into a 1,2-diacyl-sn-glycerol 3-phosphate (phosphatidic acid) through a 1-acylglycerol-3-phosphate O-acyltransferase. This compound is then converted into a CPD-diacylglycerol through a CTP phosphatidate cytididyltransferase. CPD-diacylglycerol can be transformed either into an L-1-phosphatidylserine or an L-1-phosphatidylglycerol-phosphate through a phosphatidylserine synthase or a phosphatidylglycerophosphate synthase, respectively. The L-1-phosphatidylserine transforms into L-1-phosphatidylethanolamine through a phosphatidylserine decarboxylase. On the other hand, L-1-phosphatidylglycerol-phosphate gets transformed into an L-1-phosphatidyl-glycerol through a phosphatidylglycerophosphatase. These 2 products combine to produce a cardiolipin and an ethanolamine. The L-1 phosphatidyl-glycerol can also interact with cardiolipin synthase resulting in a glycerol and a cardiolipin.

References
PMID 8041620, PMID 9278503, PMID 16738553, PMID 10074094, PMID 6251087, PMID 6997313, PMID 1557036, PMID 2995358, PMID 2002065, PMID 9205837, PMID 3042771, PMID 7610040, PMID 3003065, PMID 8195097, PMID 9097040, PMID 2846511, PMID 8940025

Pathway: Phospholipid Biosynthesis CL(10:0/19:1(9Z)/10:0/19:1(9Z)) (SMP0566968)